SRR9205712.asm1 (Gibbons-Lab/2021_microbiome_course_data): Alternate Carbon Metabolism
Organism: an organism or community that the file does not name
132 reactions and 124 genes.
The model file names no subsystems; reactions are grouped by the subsystem or pathway that their identifiers have in BiGG, VMH, KEGG or MetaCyc, so a group may be only a fragment of its pathway.

1. S-Propane-1,2-diol facilitated transport (12PPDt)
   (S)-Propane-1,2-diol [extracellular space] <=> (S)-Propane-1,2-diol [cytosol]
   Genes: k141_6_58
   MetaNetX MNXR94684

2. Lacaldehyde reductase (S-propane-1,2-diol forming) (LCARS), EC 1.1.1.77
   H+ + L-Lactaldehyde + Nicotinamide adenine dinucleotide - reduced <=> (S)-Propane-1,2-diol + Nicotinamide adenine dinucleotide  (cytosol)
   Genes: k141_51_287
   Rhea 15933, 15934; KEGG R02258; MetaNetX MNXR95714

3. 1,3-propanediol dehydrogenase (13PPDH2)
   3-Hydroxypropanal + H+ + Nicotinamide adenine dinucleotide phosphate - reduced <=> 1,3-Propanediol + Nicotinamide adenine dinucleotide phosphate  (cytosol)
   Genes: k141_68_90

4. 2-dehydro-D-gluconate reductase (NADH) (2DGLCNRx)
   2-Dehydro-D-gluconate + H+ + Nicotinamide adenine dinucleotide - reduced => D-Gluconate + Nicotinamide adenine dinucleotide  (cytosol)
   Genes: k141_121_322
   Rhea 27910, 27911; MetaNetX MNXR94783

5. 5-keto-D-gluconate 5-reductase (5DKGR)
   D-Gluconate + Nicotinamide adenine dinucleotide <=> 5-Dehydro-D-gluconate + H+ + Nicotinamide adenine dinucleotide - reduced  (cytosol)
   Genes: k141_90_55

6. 5-dehydro-D-gluconate reductase (5DGLCNR), EC 1.1.1.69
   5-Dehydro-D-gluconate + H+ + Nicotinamide adenine dinucleotide phosphate - reduced => D-Gluconate + Nicotinamide adenine dinucleotide phosphate  (cytosol)
   Genes: k141_90_55
   Rhea 23936, 23937; KEGG R01740; MetaNetX MNXR95065

7. Gluconokinase (GNK), EC 2.7.1.12
   ATP + D-Gluconate => 6-Phospho-D-gluconate + ADP + H+  (cytosol)
   Genes: k141_86_9
   Rhea 19433, 19434; KEGG R01737; MetaNetX MNXR100390

8. L-idonate 5-dehydrogenase (IDOND), EC 1.1.1.264, 1.1.1.366
   5-Dehydro-D-gluconate + H+ + Nicotinamide adenine dinucleotide - reduced <=> L-Idonate + Nicotinamide adenine dinucleotide  (cytosol)
   Rhea 21172, 21173; KEGG R05683; MetaNetX MNXR100801

9. 2-dehydro-D-gluconate reductase (NADPH) (2DGLCNRy), EC 1.1.1.215
   2-Dehydro-D-gluconate + H+ + Nicotinamide adenine dinucleotide phosphate - reduced => D-Gluconate + Nicotinamide adenine dinucleotide phosphate  (cytosol)
   Genes: k141_121_322
   Rhea 16653, 16654; KEGG R01739; MetaNetX MNXR94784

10. Alpha-amylase (AAMYL)
   1,4-alpha-D-glucan => Maltohexaose  (cytosol)
   Genes: k141_6_44
   MetaNetX MNXR95153

11. Amylomaltase (maltohexaose) (AMALT4), EC 2.4.1.25
   Maltose + Maltohexaose => D-Glucose + Maltoheptaose  (cytosol)
   Genes: k141_103_178
   MetaNetX MNXR95803

12. Xylose isomerase (XYLI2), EC 5.3.1.5
   D-Glucose <=> D-Fructose  (cytosol)
   Genes: k141_112_144
   Rhea 28546, 28547; KEGG R00307; MetaNetX MNXR105254

13. Hexokinase (D-fructose:ATP) (HEX7), EC 2.7.1.1, 2.7.1.4
   ATP + D-Fructose => ADP + D-Fructose 6-phosphate + H+  (cytosol)
   Genes: k141_101_116 or k141_103_295 or k141_3_362 or k141_41_28 or k141_88_8
   KEGG R00867; MetaNetX MNXR100614

14. D-fructose 6-phosphate phosphatase (F6PP)
   D-Fructose 6-phosphate + H2O => D-Fructose + Phosphate  (cytosol)
   Genes: k141_6_36 or k141_87_2
   MetaNetX MNXR99077

15. Mannose-6-phosphate isomerase (MAN6PI), EC 5.3.1.8
   D-Mannose 6-phosphate <=> D-Fructose 6-phosphate  (cytosol)
   Genes: k141_128_96 or k141_20_218 or k141_58_73
   KEGG R01819; MetaNetX MNXR101382

16. Maltodextrin glucosidase (maltoheptaose) (MLTG5), EC 3.2.1.20
   H2O + Maltoheptaose => D-Glucose + Maltohexaose  (cytosol)
   Genes: k141_3_97 or k141_6_44
   MetaNetX MNXR101623

17. Maltodextrin glucosidase (maltohexaose) (MLTG4), EC 3.2.1.20
   H2O + Maltohexaose => D-Glucose + Maltopentaose  (cytosol)
   Genes: k141_3_97 or k141_6_44
   MetaNetX MNXR101622

18. Amylomaltase (maltopentaose) (AMALT3), EC 2.4.1.25
   Maltose + Maltopentaose => D-Glucose + Maltohexaose  (cytosol)
   Genes: k141_103_178
   MetaNetX MNXR95802

19. Maltodextrin phosphorylase (maltohexaose) (MLTP2), EC 2.4.1.1
   Maltohexaose + Phosphate <=> D-Glucose 1-phosphate + Maltopentaose  (cytosol)
   Genes: k141_68_9
   Rhea 29683, 29684; MetaNetX MNXR101633

20. Maltodextrin phosphorylase (maltopentaose) (MLTP1), EC 2.4.1.1
   Maltopentaose + Phosphate <=> D-Glucose 1-phosphate + Maltotetraose  (cytosol)
   Genes: k141_68_9
   Rhea 29647, 29648; MetaNetX MNXR101632

21. Maltodextrin phosphorylase (maltoheptaose) (MLTP3), EC 2.4.1.1
   Maltoheptaose + Phosphate <=> D-Glucose 1-phosphate + Maltohexaose  (cytosol)
   Genes: k141_68_9
   MetaNetX MNXR101634

22. Phosphoglucomutase (PGMT), EC 5.4.2.2, 5.4.2.5, 5.4.2.8
   D-Glucose 1-phosphate <=> D-Glucose 6-phosphate  (cytosol)
   Genes: k141_103_279 or k141_108_26 or k141_35_63 or k141_60_28 or k141_87_80
   KEGG R08639; MetaNetX MNXR102548

23. Alpha,alpha-trehalose-phosphate synthase (UDP-forming) (TRE6PS), EC 2.4.1.15
   D-Glucose 6-phosphate + UDPglucose => H+ + Alpha,alpha'-Trehalose 6-phosphate + UDP  (cytosol)
   Genes: k141_89_18
   Rhea 18889, 18890; KEGG R00836, R06043; MetaNetX MNXR143415

24. Trehalose-6-phosphate hydrolase (TRE6PH), EC 3.2.1.122, 3.2.1.93
   H2O + Alpha,alpha'-Trehalose 6-phosphate => D-Glucose 6-phosphate + D-Glucose  (cytosol)
   Genes: k141_128_72 or k141_51_216
   Rhea 23008, 23009; KEGG R00837, R06113; MetaNetX MNXR104925

25. Trehalose-phosphatase (TRE6PP), EC 3.1.3.12
   H2O + Alpha,alpha'-Trehalose 6-phosphate => Phosphate + Trehalose  (cytosol)
   Genes: k141_51_181 or k141_89_18
   Rhea 23420, 23421; KEGG R02778, R06228; MetaNetX MNXR104926

26. Maltose trehalose isomerase (MTI), EC 5.4.99.16
   Trehalose <=> Maltose  (cytosol)
   Genes: k141_128_72
   Rhea 15145, 15146; KEGG R01557, R06218; MetaNetX MNXR101757

27. Amylomaltase (maltotriose) (AMALT1), EC 2.4.1.25
   Maltose + Maltotriose => D-Glucose + Maltotetraose  (cytosol)
   Genes: k141_103_178
   MetaNetX MNXR95800

28. Amylomaltase (maltotetraose) (AMALT2), EC 2.4.1.25
   Maltose + Maltotetraose => D-Glucose + Maltopentaose  (cytosol)
   Genes: k141_103_178
   MetaNetX MNXR95801

29. Maltodextrin glucosidase (maltopentaose) (MLTG3), EC 3.2.1.20, 3.2.1.74
   H2O + Maltopentaose => D-Glucose + Maltotetraose  (cytosol)
   Genes: k141_3_97 or k141_6_44
   MetaNetX MNXR101621

30. Maltodextrin glucosidase (maltotetraose) (MLTG2)
   H2O + Maltotetraose => D-Glucose + Maltotriose  (cytosol)
   Genes: k141_3_97 or k141_6_43 or k141_6_44
   MetaNetX MNXR101620

31. Maltodextrin glucosidase (maltotriose) (MLTG1), EC 3.2.1.20
   H2O + Maltotriose => D-Glucose + Maltose  (cytosol)
   Genes: k141_35_160 or k141_3_97 or k141_6_43 or k141_6_44
   MetaNetX MNXR101619

32. N-acetylmuramate 6-phosphate hydrolase (ACM6PH), EC 4.2.1.126
   N-acetylmuramate 6-phosphate + H2O => N-Acetyl-D-glucosamine 6-phosphate + D-Lactate  (cytosol)
   Genes: k141_51_135
   Rhea 26410, 26411; KEGG R08555; MetaNetX MNXR95273

33. N-acetylglucosamine-6-phosphate deacetylase (AGDC), EC 3.5.1.25
   N-Acetyl-D-glucosamine 6-phosphate + H2O => Acetate + D-Glucosamine 6-phosphate  (cytosol)
   Genes: k141_20_97 or k141_20_98 or k141_51_88
   Rhea 22936, 22937; KEGG R02059; MetaNetX MNXR95528

34. Glucosamine-6-phosphate deaminase (G6PDA), EC 3.5.99.6
   D-Glucosamine 6-phosphate + H2O => D-Fructose 6-phosphate + Ammonium  (cytosol)
   Genes: k141_35_217
   KEGG R00765; MetaNetX MNXR99905

35. N-acetylmannosamine 6-phosphate epimerase (AMANAPEr), EC 5.1.3.9
   N-Acetyl-D-mannosamine 6-phosphate <=> N-Acetyl-D-glucosamine 6-phosphate  (cytosol)
   Rhea 25257, 25258; KEGG R02087; MetaNetX MNXR95804

36. N-Acetylneuraminate lyase (ACNML), EC 4.1.3.3
   N-Acetylneuraminate => N-Acetyl-D-mannosamine + Pyruvate  (cytosol)
   Genes: k141_5_139
   Rhea 23296, 23297; KEGG R01811; MetaNetX MNXR95296

37. N-acetyl-D-mannosamine kinase (AMANK), EC 2.7.1.60
   N-Acetyl-D-mannosamine + ATP => N-Acetyl-D-mannosamine 6-phosphate + ADP + H+  (cytosol)
   Genes: k141_3_36 or k141_41_28
   Rhea 25253, 25254; KEGG R02705; MetaNetX MNXR95805

38. 2-dehydro-3-deoxy-6-phosphogalactonate aldolase (DDPGALA), EC 4.1.2.21, 4.1.2.55
   2-Dehydro-3-deoxy-D-galactonate 6-phosphate <=> Glyceraldehyde 3-phosphate + Pyruvate  (cytosol)
   Rhea 24464, 24465; KEGG R01064; MetaNetX MNXR97220

39. Tagatose-bisphosphate aldolase (TGBPA), EC 4.1.2.40
   D-Tagatose 1,6-biphosphate <=> Dihydroxyacetone phosphate + Glyceraldehyde 3-phosphate  (cytosol)
   Genes: k141_128_39
   Rhea 22948, 22949; KEGG R01069; MetaNetX MNXR104798

40. Alkaline phosphatase (ALKP), EC 3.1.3.1, 3.1.3.2
   Dihydroxyacetone phosphate + H2O => Dihydroxyacetone + Phosphate  (cytosol)
   Genes: k141_51_218 or k141_66_43
   Rhea 51728, 51729; KEGG R01010; MetaNetX MNXR95764

41. Dihydroxyacetone phosphotransferase (DHAPT), EC 2.7.1.121
   Dihydroxyacetone + Phosphoenolpyruvate => Dihydroxyacetone phosphate + Pyruvate  (cytosol)
   Genes: k141_20_117
   Rhea 18381, 18382; KEGG R01012; MetaNetX MNXR97364

42. L-fuculose 1-phosphate aldolase (FCLPA), EC 4.1.2.17
   L-Fuculose 1-phosphate <=> Dihydroxyacetone phosphate + L-Lactaldehyde  (cytosol)
   Genes: k141_58_83
   Rhea 12933, 12934; KEGG R02262; MetaNetX MNXR99470

43. Glycerol-3-phosphate dehydrogenase (NADP) (G3PD2), EC 1.1.1.94
   Glycerol 3-phosphate + Nicotinamide adenine dinucleotide phosphate <=> Dihydroxyacetone phosphate + H+ + Nicotinamide adenine dinucleotide phosphate - reduced  (cytosol)
   Genes: k141_103_283
   Rhea 11096, 11097; KEGG R00844; MetaNetX MNXR99877

44. Rhamnulose-1-phosphate aldolase (RMPA), EC 4.1.2.19
   L-Rhamnulose 1-phosphate <=> Dihydroxyacetone phosphate + L-Lactaldehyde  (cytosol)
   Genes: k141_51_283 or k141_51_286
   Rhea 19689, 19690; KEGG R02263; MetaNetX MNXR104043

45. Methylisocitrate lyase (MCITL2), EC 4.1.3.30
   Methylisocitrate <=> Pyruvate + Succinate  (cytosol)
   Rhea 16809, 16810; KEGG R00409; MetaNetX MNXR101415

46. 3-oxoacid CoA-transferase (Succinyl-CoA: 3-methylbutanoate) (OCOAT2r)
   3-Methylbutanoic acid + Succinyl-CoA <=> Isovaleryl-CoA + Succinate  (cytosol)
   Genes: k141_90_94
   MetaNetX MNXR102149

47. 3-Methylbutanoyl-CoA:(acceptor) 2,3-oxidoreductase (MBCOAi), EC 1.3.8.4, 1.3.8.7, 1.3.99.10
   Flavin adenine dinucleotide oxidized + Isovaleryl-CoA <=> 3-Methylbut-2-enoyl-CoA + Flavin adenine dinucleotide reduced  (cytosol)
   Rhea 12276, 12277; KEGG R04095; MetaNetX MNXR95318

48. Propanoyl-CoA: succinate CoA-transferase (PPCSCT), EC 2.8.3.1
   Propanoyl-CoA + Succinate => Propionate (n-C3:0) + Succinyl-CoA  (cytosol)
   Genes: k141_90_94
   MetaNetX MNXR103103

49. Acetate-CoA ligase (ADP-forming) (ACCOAL), EC 6.2.1.13
   ATP + Coenzyme A + Propionate (n-C3:0) => ADP + Phosphate + Propanoyl-CoA  (cytosol)
   Genes: k141_51_275
   MetaNetX MNXR95221

50. 2-methylcitrate synthase (MCITS), EC 2.3.3.5
   H2O + Oxaloacetate + Propanoyl-CoA => 2-Methylcitrate + Coenzyme A + H+  (cytosol)
   Genes: k141_57_135
   Rhea 23780, 23781; KEGG R00931; MetaNetX MNXR101417

51. 2-methylcitrate dehydratase (MCITD), EC 4.2.1.79
   2-Methylcitrate => Cis-2-Methylaconitate + H2O  (cytosol)
   Rhea 17725, 17726; KEGG R04424; MetaNetX MNXR101413

52. 2-methylisocitrate dehydratase (MICITDr), EC 4.2.1.99
   Cis-2-Methylaconitate + H2O <=> Methylisocitrate  (cytosol)
   Genes: k141_57_137
   Rhea 17941, 17942; KEGG R04425; MetaNetX MNXR101580

53. Phosphate acetyltransferase (PTA2), EC 2.3.1.222, 2.3.1.8
   Phosphate + Propanoyl-CoA => Coenzyme A + Propanoyl phosphate  (cytosol)
   Genes: k141_51_180 or k141_57_52
   Rhea 28046, 28047; KEGG R00921; MetaNetX MNXR102416

54. Propionate kinase (PPAKr), EC 2.7.2.15
   ADP + Propanoyl phosphate <=> ATP + Propionate (n-C3:0)  (cytosol)
   Genes: k141_51_181
   MetaNetX MNXR95897

55. Methylmalonyl-CoA mutase (MMM)
   Succinyl-CoA => (S)-Methylmalonyl-CoA  (cytosol)
   Genes: k141_57_166
   MetaNetX MNXR101660

56. Methylmalonyl-CoA decarboxylase (MMCD), EC 4.1.1.41, 4.1.1.9
   H+ + (S)-Methylmalonyl-CoA => CO2 + Propanoyl-CoA  (cytosol)
   Genes: k141_128_44
   Rhea 21396, 21397; KEGG R00923; MetaNetX MNXR101656

57. Methylmalonyl-CoA epimerase (MME), EC 5.1.99.1
   (R)-Methylmalonyl-CoA <=> (S)-Methylmalonyl-CoA  (cytosol)
   Genes: k141_128_45
   Rhea 20553, 20554; KEGG R02765; MetaNetX MNXR101657

58. Methylmalonyl-CoA mutase (MMM2), EC 5.4.99.2
   Succinyl-CoA => (R)-Methylmalonyl-CoA  (cytosol)
   Genes: k141_57_166 or (k141_57_166 and k141_57_167)
   Rhea 22888, 22889; KEGG R00833; MetaNetX MNXR101661

59. Alcohol dehydrogenase (glycerol) (ALCD19), EC 1.1.1.21, 1.1.1.72
   D-Glyceraldehyde + H+ + Nicotinamide adenine dinucleotide - reduced <=> Glycerol + Nicotinamide adenine dinucleotide  (cytosol)
   Genes: k141_12_20 or k141_51_105 or k141_51_287 or k141_5_195
   Rhea 30027, 30028; KEGG R01036; MetaNetX MNXR95709

60. Glycerol kinase (GLYK), EC 2.7.1.30
   ATP + Glycerol => ADP + Glycerol 3-phosphate + H+  (cytosol)
   Genes: k141_68_20 or k141_86_9
   Rhea 21644, 21645; KEGG R00847; MetaNetX MNXR100348

61. Glycerol-3-phosphatase (G3PT), EC 3.1.3.2, 3.1.3.21
   Glycerol 3-phosphate + H2O => Glycerol + Phosphate  (cytosol)
   Genes: k141_6_36
   KEGG R00841; MetaNetX MNXR99894

62. Alcohol dehydrogenase (butanol) (ALCD4), EC 1.1.1.-
   Butanol + Nicotinamide adenine dinucleotide <=> Butanal + H+ + Nicotinamide adenine dinucleotide - reduced  (cytosol)
   Genes: k141_51_287
   Rhea 33199, 33200; KEGG R03544; MetaNetX MNXR95728

63. Aldehyde dehydrogenase (butanal, NAD) (ALDD4)
   Butanal + H2O + Nicotinamide adenine dinucleotide => Butyrate (n-C4:0) + 2 H+ + Nicotinamide adenine dinucleotide - reduced  (cytosol)
   MetaNetX MNXR95755

64. Aldehyde dehydrogenase (propanal, NADP) (ALDD3y)
   H2O + Nicotinamide adenine dinucleotide phosphate + Propanal => 2 H+ + Nicotinamide adenine dinucleotide phosphate - reduced + Propionate (n-C3:0)  (cytosol)
   Genes: k141_68_90
   MetaNetX MNXR95754

65. Altronate hydrolase (ALTRH), EC 4.2.1.7
   D-Altronate => 2-Dehydro-3-deoxy-D-gluconate + H2O  (cytosol)
   Genes: k141_68_39
   Rhea 15957, 15958; KEGG R01540; MetaNetX MNXR138045

66. 2-dehydro-3-deoxygluconokinase (DDGLK), EC 2.7.1.178, 2.7.1.45
   2-Dehydro-3-deoxy-D-gluconate + ATP => 2-Dehydro-3-deoxy-D-gluconate 6-phosphate + ADP + H+  (cytosol)
   Genes: k141_68_41
   Rhea 14797, 14798; KEGG R01541; MetaNetX MNXR138209

67. L-fucose isomerase (ARABDI), EC 5.3.1.3
   D Arabinose <=> D-Ribulose  (cytosol)
   Genes: k141_68_22
   Rhea 13849, 13850; KEGG R01577; MetaNetX MNXR95909

68. L-arabinose isomerase (ARAI), EC 5.3.1.4, 5.3.1.5
   L-Arabinose <=> L-Ribulose  (cytosol)
   Genes: k141_58_84
   MetaNetX MNXR95922

69. L-ribulokinase (L-ribulose) (RBK_L1), EC 2.7.1.16
   ATP + L-Ribulose => ADP + H+ + L-Ribulose 5-phosphate  (cytosol)
   Genes: k141_112_145 or k141_58_85
   Rhea 22072, 22073; KEGG R02439; MetaNetX MNXR103433

70. L-ribulose-phosphate 4-epimerase (RBP4E), EC 5.1.3.4
   L-Ribulose 5-phosphate <=> D-Xylulose 5-phosphate  (cytosol)
   Genes: k141_35_59 or k141_58_83
   Rhea 22368, 22369; KEGG R05850; MetaNetX MNXR103434

71. 3,5-cyclic-nucleotide phosphodiesterase (CDGUNPD)
   Cyclic diguanosine monophosphate + H2O => 5-Phosphoguanylyl(3->5)guanosine + H+  (cytosol)
   Genes: k141_121_118 or k141_128_94 or k141_3_27 or k141_5_17 or k141_89_11
   MetaNetX MNXR96524

72. 2,4-dihydroxyhept-2-ene-1,7-dioic acid aldolase (DHEDAA), EC 4.1.2.52
   2,4-Dihydroxyhept-2-enedioate => Pyruvate + Succinic semialdehyde  (cytosol)
   KEGG R01647; MetaNetX MNXR138233

73. 2,5-diketo-D-gluconate reductase (DKGLCNR1)
   2,5-diketo-D-gluconate + H+ + Nicotinamide adenine dinucleotide phosphate - reduced => 2-Dehydro-L-gulonate + Nicotinamide adenine dinucleotide phosphate  (cytosol)
   Genes: k141_5_60 or k141_77_57
   MetaNetX MNXR97489

74. 2-Dehydro-L-gulonate reductase to gluconate (NADH) (2DGULRGx)
   2-Dehydro-L-gulonate + H+ + Nicotinamide adenine dinucleotide - reduced => D-Gluconate + Nicotinamide adenine dinucleotide  (cytosol)
   Genes: k141_121_322
   MetaNetX MNXR94785

75. 2-Dehydro-L-gulonate reductase to gluconate (NADPH) (2DGULRGy)
   2-Dehydro-L-gulonate + H+ + Nicotinamide adenine dinucleotide phosphate - reduced => D-Gluconate + Nicotinamide adenine dinucleotide phosphate  (cytosol)
   Genes: k141_121_322
   MetaNetX MNXR94786

76. 2-dehydro-L-gulonate reductase (NADH) (2DGULRx)
   2-Dehydro-L-gulonate + H+ + Nicotinamide adenine dinucleotide - reduced => L-Idonate + Nicotinamide adenine dinucleotide  (cytosol)
   Genes: k141_121_322
   MetaNetX MNXR94787

77. 2-dehydro-L-gulonate reductase (NADPH) (2DGULRy)
   2-Dehydro-L-gulonate + H+ + Nicotinamide adenine dinucleotide phosphate - reduced => L-Idonate + Nicotinamide adenine dinucleotide phosphate  (cytosol)
   Genes: k141_121_322
   MetaNetX MNXR94788

78. 2,5-diketo-D-gluconate reductase (NADH) (DKGLCNR2x)
   2,5-diketo-D-gluconate + H+ + Nicotinamide adenine dinucleotide - reduced => 5-Dehydro-D-gluconate + Nicotinamide adenine dinucleotide  (cytosol)
   Genes: k141_121_322
   Rhea 30103, 30104; MetaNetX MNXR97490

79. 2,5-diketo-D-gluconate reductase (NADPH) (DKGLCNR2y), EC 1.1.1.215
   2,5-diketo-D-gluconate + H+ + Nicotinamide adenine dinucleotide phosphate - reduced => 5-Dehydro-D-gluconate + Nicotinamide adenine dinucleotide phosphate  (cytosol)
   Genes: k141_121_322
   Rhea 27634, 27635; KEGG R08879; MetaNetX MNXR97491

80. Deoxyribokinase (DRBK), EC 2.7.1.15
   ATP + Deoxyribose => 2-Deoxy-D-ribose 5-phosphate + ADP + H+  (cytosol)
   Genes: k141_3_362
   KEGG R02750; MetaNetX MNXR97781

81. Deoxyribose-phosphate aldolase (DRPA), EC 4.1.2.4
   2-Deoxy-D-ribose 5-phosphate => Acetaldehyde + Glyceraldehyde 3-phosphate  (cytosol)
   Genes: k141_86_7 or k141_90_7
   Rhea 12821, 12822; KEGG R01066; MetaNetX MNXR97787

82. Aldehyde dehydrogenase (acetaldehyde, NADP) (ALDD2y), EC 1.2.1.-, 1.2.1.4, 1.2.1.5
   Acetaldehyde + H2O + Nicotinamide adenine dinucleotide phosphate => Acetate + 2 H+ + Nicotinamide adenine dinucleotide phosphate - reduced  (cytosol)
   Genes: k141_58_31 or k141_5_89 or k141_68_90
   Rhea 25298, 25299; KEGG R00711; MetaNetX MNXR95750

83. D(-)-tartrate dehydratase (DTARTD), EC 4.2.1.81
   D-tartrate => H2O + Oxaloacetate  (cytosol)
   Genes: k141_103_82
   Rhea 18289, 18290; KEGG R00340; MetaNetX MNXR97802

84. D-fructose 1-phosphate phosphatase (F1PP)
   D-Fructose 1-phosphate + H2O => D-Fructose + Phosphate  (cytosol)
   Genes: k141_6_36 or k141_87_2

85. L-fucose isomerase (FCI), EC 5.3.1.3
   L-Fucose <=> L-fuculose  (cytosol)
   Genes: k141_68_22
   MetaNetX MNXR99468

86. L-fuculokinase (FCLK), EC 2.7.1.51
   ATP + L-fuculose => ADP + L-Fuculose 1-phosphate + H+  (cytosol)
   Rhea 12376, 12377; KEGG R03241; MetaNetX MNXR99469

87. Beta-fructofuranosidase (FFSD), EC 3.2.1.26
   H2O + Sucrose 6-phosphate => D-Fructose + D-Glucose 6-phosphate  (cytosol)
   Genes: k141_88_5
   KEGG R03921; MetaNetX MNXR99590

88. Galactarate dehydratase (GALCTD), EC 4.2.1.42
   D-Galactarate => 5-Dehydro-4-deoxy-D-glucarate + H2O  (cytosol)
   Genes: k141_68_39 or k141_6_40
   Rhea 16005, 16006; KEGG R05608; MetaNetX MNXR99955

89. 5-dehydro-4-deoxyglucarate aldolase (GLCRAL), EC 4.1.2.20
   5-Dehydro-4-deoxy-D-glucarate => 2-Hydroxy-3-oxopropanoate + Pyruvate  (cytosol)
   Rhea 27726, 27727; KEGG R02754; MetaNetX MNXR100219

90. Hydroxypyruvate isomerase (HPYRI), EC 5.3.1.22
   Hydroxypyruvate <=> 2-Hydroxy-3-oxopropanoate  (cytosol)
   Rhea 11952, 11953; KEGG R01394; MetaNetX MNXR100692

91. Galactonate dehydratase (GALCTND), EC 4.2.1.140, 4.2.1.6
   D-Galactonate => 2-Dehydro-3-deoxy-D-galactonate + H2O  (cytosol)
   Rhea 18649, 18650; KEGG R03033; MetaNetX MNXR99957

92. 2-dehydro-3-deoxygalactonokinase (DDGALK), EC 2.7.1.178, 2.7.1.58
   2-Dehydro-3-deoxy-D-galactonate + ATP => 2-Dehydro-3-deoxy-D-galactonate 6-phosphate + ADP + H+  (cytosol)
   Rhea 16525, 16526; KEGG R03387; MetaNetX MNXR97213

93. Aldose-1-epimerase (GALM2pp), EC 5.1.3.3
   Beta D-Galactose => D-Galactose  (periplasm)
   Genes: k141_51_35
   Rhea 28675, 28676; MetaNetX MNXR99987

94. A-galactosidase (melibiose) (GALS3), EC 3.2.1.22
   H2O + Melibiose => D-Galactose + D-Glucose  (cytosol)
   Genes: k141_3_97 or k141_77_72 or k141_87_73 or k141_90_147
   MetaNetX MNXR138470

95. Galactokinase (GALKr), EC 2.7.1.6
   ATP + D-Galactose <=> ADP + Alpha-D-Galactose 1-phosphate + H+  (cytosol)
   Genes: k141_58_76
   Rhea 13553, 13554; KEGG R01092; MetaNetX MNXR99985

96. Galactitol-1-phosphate dehydrogenase (GLTPD), EC 1.1.1.251
   Galactitol 1-phosphate + Nicotinamide adenine dinucleotide <=> H+ + Nicotinamide adenine dinucleotide - reduced + D-Tagatose 6-phosphate  (cytosol)
   Genes: k141_51_105
   KEGG R05571; MetaNetX MNXR100275

97. Phosphofructokinase (PFK_2), EC 2.7.1.11, 2.7.1.144, 2.7.1.56
   ATP + D-Tagatose 6-phosphate => ADP + H+ + D-Tagatose 1,6-biphosphate  (cytosol)
   Genes: k141_103_54 or k141_57_128 or k141_87_8
   Rhea 12420, 12421; KEGG R03236; MetaNetX MNXR102509

98. Glucuronate isomerase (D-galacturonate) (GUI2), EC 5.3.1.12
   D-Galacturonate <=> D-Tagaturonate  (cytosol)
   Genes: k141_112_124
   KEGG R01983; MetaNetX MNXR100469

99. Tagaturonate reductase (TAGURr), EC 1.1.1.58
   D-Altronate + Nicotinamide adenine dinucleotide <=> H+ + Nicotinamide adenine dinucleotide - reduced + D-Tagaturonate  (cytosol)
   Genes: k141_112_122
   Rhea 17813, 17814; KEGG R02555; MetaNetX MNXR104710

100. Hydroxypyruvate reductase (NADH) (HPYRRx), EC 1.1.1.26, 1.1.1.29, 1.1.1.81
   H+ + Hydroxypyruvate + Nicotinamide adenine dinucleotide - reduced => (R)-Glycerate + Nicotinamide adenine dinucleotide  (cytosol)
   Genes: k141_121_322 or k141_60_3 or k141_67_43 or k141_87_13
   Rhea 17905, 17906; KEGG R01388; MetaNetX MNXR100325

101. Hydroxypyruvate reductase (NADPH) (HPYRRy), EC 1.1.1.79, 1.1.1.81
   H+ + Hydroxypyruvate + Nicotinamide adenine dinucleotide phosphate - reduced => (R)-Glycerate + Nicotinamide adenine dinucleotide phosphate  (cytosol)
   Genes: k141_121_322 or k141_87_13
   Rhea 18657, 18658; KEGG R01392; MetaNetX MNXR100336

102. B-galactosidase (LACZ), EC 3.2.1.108, 3.2.1.23
   H2O + Lactose => D-Galactose + D-Glucose  (cytosol)
   Genes: k141_100_28 or k141_10_12 or k141_121_25 or k141_128_108 or k141_3_399 or k141_51_61
   Rhea 10076, 10077; KEGG R01100, R06114; MetaNetX MNXR101000

103. B-galactosidase (LACZpp), EC 3.2.1.108, 3.2.1.23
   H2O + Lactose => D-Galactose + D-Glucose  (periplasm)
   Genes: k141_3_132 or k141_3_399 or k141_51_74
   Rhea 10076, 10077; KEGG R01100, R06114; MetaNetX MNXR101000

104. Lyxose isomerase (LYXI), EC 5.3.1.-
   L-Lyxose => L-Xylulose  (cytosol)
   Genes: k141_51_284
   KEGG R01906; MetaNetX MNXR138561

105. L-xylulokinase (XYLK2), EC 2.7.1.53
   ATP + L-Xylulose => ADP + H+ + L-Xylulose 5-phosphate  (cytosol)
   Rhea 18869, 18870; KEGG R01901; MetaNetX MNXR138925

106. L-xylulose 5-phosphate 3-epimerase (X5PL3E), EC 5.-.-.-, 5.1.3.22
   L-Xylulose 5-phosphate => L-Ribulose 5-phosphate  (cytosol)
   Rhea 18497, 18498; KEGG R03244; MetaNetX MNXR105224

107. Malate decarboxylating oxidoreductase (decarboxylating) (MALDDH), EC 1.1.1.83
   D-Malate + Nicotinamide adenine dinucleotide => CO2 + Nicotinamide adenine dinucleotide - reduced + Pyruvate  (cytosol)
   Genes: k141_85_6
   Rhea 18365, 18366; KEGG R00215; MetaNetX MNXR101339

108. Mannonate oxidoreductase (MANAO), EC 1.1.1.57
   D-Mannonate + Nicotinamide adenine dinucleotide <=> D-Fructuronate + H+ + Nicotinamide adenine dinucleotide - reduced  (cytosol)
   Genes: k141_12_94
   Rhea 15729, 15730; KEGG R02454; MetaNetX MNXR101389

109. Glucuronate isomerase (D-glucuronate) (GUI1), EC 5.3.1.12
   D-Glucuronate <=> D-Fructuronate  (cytosol)
   Genes: k141_112_124
   Rhea 13049, 13050; KEGG R01482; MetaNetX MNXR100468

110. 1-O-Methyl-Beta-D-glucuronidase (METGLCUR)
   H2O + 1-O-methyl-Beta-D-glucuronate => D-Glucuronate + Methanol  (cytosol)
   Genes: k141_3_317

111. Alcohol dehydrogenase (methanol) (ALCD1), EC 1.1.1.244
   Methanol + Nicotinamide adenine dinucleotide <=> Formaldehyde + H+ + Nicotinamide adenine dinucleotide - reduced  (cytosol)
   Genes: k141_51_287 or k141_57_56
   Rhea 19401, 19402; KEGG R00605; MetaNetX MNXR95708

112. D-mannonate hydrolyase (MNNH), EC 4.2.1.8
   D-Mannonate => 2-Dehydro-3-deoxy-D-gluconate + H2O  (cytosol)
   Genes: k141_5_88 or k141_77_19 or k141_77_53
   Rhea 20097, 20098; KEGG R05606; MetaNetX MNXR138624

113. 2-Oxobutanoate formate lyase (OBTFL), EC 2.3.1.54
   2-Oxobutanoate + Coenzyme A => Formate + Propanoyl-CoA  (cytosol)
   Genes: k141_121_115 or k141_6_82 or (k141_6_81 and k141_6_82)
   Rhea 28054, 28055; KEGG R06987; MetaNetX MNXR102135

114. Phosphoglycolate phosphatase (PGLYCP), EC 3.1.3.18
   2-Phosphoglycolate + H2O => Glycolate + Phosphate  (cytosol)
   Genes: k141_108_26 or k141_11_11 or k141_20_76
   Rhea 14369, 14370; KEGG R01334; MetaNetX MNXR102543

115. Phosphomannomutase (PMANM), EC 5.4.2.8
   D-Mannose 1-phosphate <=> D-Mannose 6-phosphate  (cytosol)
   Genes: k141_35_63 or k141_60_28
   Rhea 11140, 11141; KEGG R01818; MetaNetX MNXR101729

116. Mannose 6-phosphate phosphatase (MN6PP)
   H2O + D-Mannose 6-phosphate => D-Mannose + Phosphate  (cytosol)
   Genes: k141_6_36 or k141_87_2
   Rhea 28554, 28555; MetaNetX MNXR101671

117. Hexokinase (D-mannose:ATP) (HEX4), EC 2.7.1.1, 2.7.1.7
   ATP + D-Mannose => ADP + H+ + D-Mannose 6-phosphate  (cytosol)
   Genes: k141_101_116 or k141_41_28
   Rhea 11028, 11029; KEGG R01326; MetaNetX MNXR95795

118. Propane-1,2-diol:NADP+ 1-oxidoreductase (PPDOy), EC 1.1.1
   H+ + D-Lactaldehyde + Nicotinamide adenine dinucleotide phosphate - reduced => (R)-Propane-1,2-diol + Nicotinamide adenine dinucleotide phosphate  (cytosol)
   Genes: k141_77_57
   MetaNetX MNXR103108

119. Phosphopentomutase (PPM), EC 5.4.2.2, 5.4.2.7
   Alpha-D-Ribose 1-phosphate <=> Alpha-D-Ribose 5-phosphate  (cytosol)
   Genes: k141_35_63 or k141_60_28
   MetaNetX MNXR103115

120. Ribose 5-phosphate phosphatase (R5PP)
   H2O + Alpha-D-Ribose 5-phosphate => Phosphate + D-Ribose  (cytosol)
   Genes: k141_6_36 or k141_87_2
   MetaNetX MNXR103410

121. Ribokinase (RBK), EC 2.7.1.15
   ATP + D-Ribose => ADP + H+ + Alpha-D-Ribose 5-phosphate  (cytosol)
   Genes: k141_3_362
   MetaNetX MNXR103431

122. L-rhamnose isomerase (RMI), EC 5.3.1.14
   L-Rhamnose <=> L-Rhamnulose  (cytosol)
   Genes: k141_51_284
   Rhea 23160, 23161; KEGG R02437; MetaNetX MNXR104038

123. Rhamnulokinase (RMK), EC 2.7.1.5
   ATP + L-Rhamnulose => ADP + H+ + L-Rhamnulose 1-phosphate  (cytosol)
   Genes: k141_51_283
   Rhea 20117, 20118; KEGG R03014; MetaNetX MNXR104039

124. Sucrose hydrolyzing enzyme (SUCR), EC 2.4.1.10, 2.4.1.4, 2.4.1.9, 3.2.1.10, 3.2.1.20, 3.2.1.26, 3.2.1.48
   H2O + Sucrose => D-Fructose + D-Glucose  (cytosol)
   Genes: k141_6_44 or k141_88_5
   KEGG R00801, R06087; MetaNetX MNXR104638

125. UDPglucose 4-epimerase (UDPG4E), EC 5.1.3.2
   UDPglucose <=> UDPgalactose  (cytosol)
   Genes: k141_121_119 or k141_20_142 or k141_20_159 or k141_20_184 or k141_20_239
   Rhea 22168, 22169; KEGG R00291; MetaNetX MNXR143428

126. UDP-D-glucuronate pyrophosphohydrolase (periplasm) (UGLCURPpp)
   H2O + UDP-D-glucuronate => D-Glucuronate 1-phosphate + 2 H+ + UMP  (periplasm)
   Genes: k141_3_33
   Rhea 29559, 29560; MetaNetX MNXR105055

127. Glucuronate 1-phosphate phosphatase (periplasm) (GUR1PPpp)
   D-Glucuronate 1-phosphate + H2O => D-Glucuronate + Phosphate  (periplasm)
   MetaNetX MNXR100480

128. Acyl-CoA dehydrogenase (pentanoyl-CoA) (VCOAD)
   Flavin adenine dinucleotide oxidized + Pentanoyl-CoA <=> Flavin adenine dinucleotide reduced + Pent-2-enoyl-CoA  (cytosol)
   Genes: k141_118_24
   Rhea 43456, 43457; MetaNetX MNXR105196

129. Xylose isomerase (XYLI1), EC 5.3.1.5
   D-Xylose <=> D-Xylulose  (cytosol)
   Genes: k141_112_144
   Rhea 22816, 22817; KEGG R01432; MetaNetX MNXR105253

130. Xylulokinase (XYLK), EC 2.7.1.17
   ATP + D-Xylulose => ADP + H+ + D-Xylulose 5-phosphate  (cytosol)
   Genes: k141_112_145 or k141_58_85 or k141_86_9
   Rhea 10964, 10965; KEGG R01639; MetaNetX MNXR105255

131. Phenylacetate-CoA ligase (PACCOAL), EC 6.2.1.30
   ATP + Coenzyme A + Phenylacetic acid => AMP + Phenylacetyl-CoA + Diphosphate  (cytosol)
   Genes: k141_20_205
   Rhea 20956, 20957; KEGG R02539; MetaNetX MNXR102315

132. Phenylacetyl-CoA thioesterase (PACOAT)
   H2O + Phenylacetyl-CoA => Coenzyme A + H+ + Phenylacetic acid  (cytosol)